Path2Models BMID000000142787: Zeatin biosynthesis
Organism: Listeria monocytogenes serotype 4a (strain L99)
1 reaction and 1 gene.
The model assigns no subsystems; reactions are grouped by the KEGG pathway of their KEGG reaction, so a group may be only a fragment of its pathway. Arrows are two-way because the pipeline did not curate directions.

reaction | equation | compartment | EC | gene rule | PMID
MNXR59223_i: delta2-isopentenyl-diphosphate:tRNA isopentenyltransferase | Dimethylallyl diphosphate + polynucleotide ⇌ diphosphate(3-) + tRNA containing 6-isopentenyladenosine | intracellular | 2.5.1.75, 2.5.1.8 | lmo4a_1350 | -